Exchange/demand reaction in Bacteroides uniformis ATCC 8492
Subsystem of AGORA2 Bacteroides uniformis ATCC 8492, a genome-scale metabolic model of Bacteroides uniformis ATCC 8492, version 2.01. It holds 475 reactions and 104 genes.

- ATP + H2O => ADP + H+ + phosphate in the cytosol. Demand for ATP, Cytosolic, no gene assigned.
- => DNA replication in the cytosol. DNA replication, encoded by (411479.1.peg.1118 and 411479.1.peg.1606 and 411479.1.peg.1863 and 411479.1.peg.1875 and 411479.1.peg.2096 and 411479.1.peg.2101 and 411479.1.peg.2106 and 411479.1.peg.2402 and 411479.1.peg.2455 and 411479.1.peg.2603 and 411479.1.peg.2654 and 411479.1.peg.3151 and 411479.1.peg.318 and 411479.1.peg.3294 and 411479.1.peg.3359 and 411479.1.peg.3455 and 411479.1.peg.3578 and 411479.1.peg.3800 and 411479.1.peg.403 and 411479.1.peg.545 and 411479.1.peg.871) or (411479.1.peg.1118 and 411479.1.peg.1606 and 411479.1.peg.1863 and 411479.1.peg.1875 and 411479.1.peg.2096 and 411479.1.peg.2101 and 411479.1.peg.2106 and 411479.1.peg.2455 and 411479.1.peg.318 and 411479.1.peg.3294 and 411479.1.peg.3359 and 411479.1.peg.3455 and 411479.1.peg.3578 and 411479.1.peg.3800 and 411479.1.peg.545 and 411479.1.peg.871).
- => Protein biosynthesis in the cytosol. Protein biosynthesis, encoded by 411479.1.peg.1022 and 411479.1.peg.1024 and 411479.1.peg.1025 and 411479.1.peg.1026 and 411479.1.peg.1027 and 411479.1.peg.1031 and 411479.1.peg.1032 and 411479.1.peg.1033 and 411479.1.peg.1034 and 411479.1.peg.1035 and 411479.1.peg.1036 and 411479.1.peg.1037 and 411479.1.peg.1038 and 411479.1.peg.1039 and 411479.1.peg.1040 and 411479.1.peg.1041 and 411479.1.peg.1042 and 411479.1.peg.1043 and 411479.1.peg.1044 and 411479.1.peg.1045 and 411479.1.peg.1046 and 411479.1.peg.1047 and 411479.1.peg.1048 and 411479.1.peg.1049 and 411479.1.peg.1050 and 411479.1.peg.1051 and 411479.1.peg.1052 and 411479.1.peg.1054 and 411479.1.peg.1055 and 411479.1.peg.1060 and 411479.1.peg.1061 and 411479.1.peg.1062 and 411479.1.peg.1069 and 411479.1.peg.1074 and 411479.1.peg.1202 and 411479.1.peg.1328 and 411479.1.peg.1415 and 411479.1.peg.1632 and 411479.1.peg.1836 and 411479.1.peg.1930 and 411479.1.peg.2074 and 411479.1.peg.2075 and 411479.1.peg.2126 and 411479.1.peg.2146 and 411479.1.peg.2148 and 411479.1.peg.2149 and 411479.1.peg.2349 and 411479.1.peg.2637 and 411479.1.peg.2638 and 411479.1.peg.2639 and 411479.1.peg.271 and 411479.1.peg.2777 and 411479.1.peg.2934 and 411479.1.peg.2955 and 411479.1.peg.2966 and 411479.1.peg.2968 and 411479.1.peg.2969 and 411479.1.peg.2970 and 411479.1.peg.3180 and 411479.1.peg.3241 and 411479.1.peg.3242 and 411479.1.peg.3243 and 411479.1.peg.3358 and 411479.1.peg.3456 and 411479.1.peg.3492 and 411479.1.peg.3538 and 411479.1.peg.3641 and 411479.1.peg.3874 and 411479.1.peg.4095 and 411479.1.peg.694 and 411479.1.peg.746 and 411479.1.peg.754 and 411479.1.peg.936.
- => RNA transcription in the cytosol. RNA transcription, encoded by 411479.1.peg.1023 and 411479.1.peg.1057 and 411479.1.peg.1058 and 411479.1.peg.1195 and 411479.1.peg.1771 and 411479.1.peg.2102 and 411479.1.peg.3030 and 411479.1.peg.3645 and 411479.1.peg.3749 and 411479.1.peg.376.
Boundary reactions, cytosol, leaves the system: 4-Hydroxy-benzyl alcohol; S-Adenosyl-4-methylthio-2-oxobutanoate; Biotin; 5-Deoxyadenosine; KDO(2)-lipid IV(A) with laurate; Protoheme; teichuronic acid (GlcA + GalNac, 45 repeating unit); [ThiS protein].
Boundary reactions, cytosol, both ways: 4,5-dihydroxy-2,3-pentanedione; Produced biomass; 5,6-Dimethylbenzimidazole; Sulfur; Thiocarboxy-[ThiS protein].
Boundary reactions, extracellular space, both ways: 1-hydroxy S-ibuprofen; 1-hydroxy S-ibuprofen-glucuronide; 1-OH-midazolam-glucuronide; 1-OH-midazolam; 2-hydroxy-atorvastatin-acid / ortho-hydroxy-atorvastatin acid; 2-hydroxy-atorvastatin-acyl-glucuronide; 2-hydroxy-atorvastatin-lactone / ortho-hydroxy-atorvastatin lactone; 2-hydroxy-atorvastatin-lactone-glucuronide; 2-hydroxy-S-ibuprofen; 2-hydroxy S-ibuprofen-glucuronide; 2-Hydroxycarbamazepine; 2-Hydroxy Carbamazepine Glucuronide; 2-Hydroxymetronidazole; 2-Hydroxymetronidazole Glucuronide; 3-hydroxy S-ibuprofen; 3-hydroxy S-ibuprofen-glucuronide; 3-methoxy-acetaminophen; 3-Hydroxycarbamazepine; 3-Hydroxy Carbamazepine Glucuronide; 3-Hydroxydesloratadine; 3-Hydroxydesloratadine Glucuronide; 3-Hydroxy N-Desethylamiodarone (3-Hydroxy_MDEA) (M8); 3-Hydroxy N-Desethylamiodarone Glucuronide (3-Hydroxy_MDEA_Glc) (M15); 3-Hydroxymorphinan; 3-Hydroxymorphinan O-Glucuronide; 4-Aminobutanoate; 4-Dehydroxytempol; 4-Dehydroxytempol 1-O-Glucuronide; 4-OH-midazolam-glucuronide; 4-Hydroxydiclofenac; 4-Hydroxydiclofenac Glucuronide; 4-Hydroxybenzyl Ketoprofen; 4-Hydroxybenzyl Ketoprofen Glucuronide; 4-Hydroxy Levamisole (M1); 4-Hydroxy Levamisole Glucuronide; 4-Hydroxymethamphetamine; 4-Hydroxymethamphetamine Glucuronide; 4-Hydroxypropanolol; 4-Hydroxypropranolol Glucuronide; 4-Hydroxytriazolam; 4-Hydroxy Triazolam Glucuronide; 4-Hydroxyvoriconazole; 4-Hydroxyvoriconazole Glucuronide; 4-OH-midazolam; 5-Hydroxy-Sulfapyridine; 5-Hydroxy-Sulfapyridine-O-Glucuronide; 5-hydroxy-fluvastatin; 5-hydroxy-fluvastatin-glucuronide; 6-beta-OH-gliclazide; 6-beta-OH-gliclazide-glucuronide; 6-hydroxy-fluvastatin; 6-hydroxy-fluvastatin-glucuronide; 7-Aminoclonazepam; 7-beta-OH-gliclazide; 7-beta-OH-gliclazide-glucuronide; 7-hydroxy-Efavirenz; 7-hydroxy-Efavirenz Glucuronide; 8,14-Dihydroxyefavirenz; 8,14-Dihydroxyefavirenz Glucuronide; 8-hydroxy-Efavirenz; 8-hydroxy-Efavirenz Glucuronide; chenodeoxycholate; N-Hydroxylated Phenacetin; N-Hydroxylated Phenacetin Glucuronide; R-6-Hydroxywarfarin; R-6-Hydroxywarfarin Glucuronate; R-7-Hydroxywarfarin; R-7-Hydroxy Warfarin Glucuronate; R-8-Hydroxywarfarin; R-8-Hydroxywarfarin Glucuronate; S-4-Hydroxywarfarin; S-4-Hydroxywarfarin Glucuronate; S-6-Hydroxywarfarin; S-6-Hydroxywarfarin Glucuronate; Tyr-194 of apo-glycogenin protein (primer for glycogen synthesis); Acetate; Acetyl 4-Aminobenzoylglycine; Acetyl 4-Aminobenzoylglycine Glucuronide; N-acetyl-D-galactosamine; N-acetyl-D-glucosamine; acetaminophen/ paracetamol; Acetaminophen Glucuronide; Acetaminophen glucuronide; Adenosine; Adenosylcobalamin; 4-Hydroxyalprazolam; 4-Hydroxyalprazolam Glucuronide; Alpha-Hydroxyalprazolam; Alpha-Hydroxyalprazolam Glucuronide; Desmethylalfentanil (AM14); Desmethylalfentanil Glucuronide (AM14 Glucuronide); AM1c (cyclosporine); AM1c-glucuronide (cyclosporine); N-(4-Hydroxyphenyl)Propanamide (AM5); N-(4-Hydroxyphenyl)Propanamide Glucuronide (AM5 Glucuronide); Desmethylnoralfentanil (AM6); Desmethylnoralfentanil Glucuronide (AM6 Glucuronide); Amiodarone; Carboxylamiodarone (M12); Carboxylamiodarone Glucuronide (M19); Amiodarone Glucuronide (M16); 4-Aminobenzoylglycine; 4-Aminobenzoylglycine Glucuronide; Oxidation Product Of M3 M6; Amantadine M6 Glucuronide; Amylopectin, 900 repeat units; 7-Amino Nitrozepam; L-arabinose; Larch arabinogalactan; Arabinotriose; atorvastatin-acid; atorvastatin-acyl-glucuronide / G2; atorvastatin-ether-glucuronide -G1; atorvastatin-lactone; atorvastatin-lactone-ether-glucuronide / G3; (Bis-(P-Hydroxyphenyl)-Pyridyl-2-Methane; Bis-(P-Hydroxy-Phenyl)-Pyridyl-2-Methane Glucuronide; BILR 355; BILR M10; BILR M12; BILR M14; BILR M15; BILR M16; BILR M7; Brivudine; Bosentan; Bosentan Glucuronide; (E)-5-(2-Bromovinyl)Uracil; benzoate; Benzoic Acid Glucuronide; calcium(2+); S-carboxy ibuprofen; S-carboxy ibuprofen glucuronide; Cob(I)alamin; Cob(II)alamin; Carbamazepine; Carbamazepine Glucuronide; Cadmium; CD6168; CD6168 Glucuronide; cellobiose; Chloramphenicol; Chloramphenicol 3-Glucuronide; Cholate; Citrate; Chloride; Celecoxib; Carboxycelecoxib; Carboxycelecoxib Glucuronide; Celecoxib Glucuronide.
Boundary reactions, extracellular space, both ways: Clopidogrel Carboxylic Acid; Clopidogrel Acyl-Beta-D-Glucuronide; Carbon dioxide; Co2+; chromate; cerivastatin-M1; cerivastatin-M23; Cu2+; cerivastatin-M1-glucuronide; cerivastatin-M23-glucuronide; Cytidine; Clonazepam; Deaminated Amiodarone (M5); Deaminated Amiodarone Glucuronide (M14); 2-deoxyadenosine; Diclofenac; Diclofenac Acyl Glucuronide; Deoxycytidine; Di-N-Desethylamiodarone (DDEA); Di-N-Desethylamiodarone Glucuronide Conjugate (DDEA_Glc); Desmethylastemizole; Desmethylastemozole Glucuronide; Dextran 40, 1,6-alpha-D-Glucan; Gemcitabine; 2,2-Difluorodeoxyuridine; glycochenodeoxycholate; Deoxyguanosine; 1,4-Dihydroxy-2-naphthoate; Digoxin; Digoxin 16-Glucuronide; Deoxyinosine; Deleobuvir; Deleobuvir Glucuronide; 5-O-Desmethyl Donepezil; 6-O-Desmethyldonepezil; Donepezil Metabolite M11; Donepezil Metabolite M12; Donepezil Metabolite M13; Donepezil Metabolite M14; Donepezil Metabolite M9; Etravarine Dihydroxylated (M4, M5, M6); Etravarine Dihydroxylated Glucuronide; Dihydroxyvoriconazole; Dihydroxyvoriconazole Glucuronide; Deoxyuridine; Dextrorphan; Dextrorphan O-Glucuronide; Efavirenz; Efavirenz Glucuronide; Eltrombopag; Eltrombopag Glucuronide (M2); Eltrombopag M3 (Glucuronide Conjugate); Eltrombopag M4 (Glucuronide Conjugate); Estradiol c; 17beta-estradiol 3-glucosiduronic acid; Estriol c; 16-Glucuronide-estriol; Estrone cytosol; estrone 3-glucosiduronic acid; Ezetimibe; Ezetimibe Glucuronide; Fe2+; Fe3+; Formate; D-Fructose; L-fucose; Fumarate; fluvastatin; fluvstatin-glucuronide; des-isopropyl-dihydro-fluvastatin-tetranor; des-isopropyl-dihydro-fluvastatin-tetranor-glucuronide; D-Galactose; Carob galactomannan; galactitol; D-Galacturonate; D-Glucosamine; glycocholate; glucuronide-conjugate of 3-methoxy-acetaminophen; D-glucose; Konjac glucomannan; D-glucuronate; Galantamine; Galantamine Glucuronide; Glycine; glycogen, structure 2 (glycogenin-1,6-{7[1,4-Glc], 4[1,4-Glc]}); glycogen, structure 4 (glycogenin-1,6-{2[1,4-Glc], [1,4-Glc]}); glycogen, structure 5 (glycogenin-2[1,4-Glc]); Gemfibrozil; Gemfibrozil 1-O-Beta-Glucuronide; Gemfibrozil M1 (4-Ring Hydroxylated Metabolite); Gemfibrozil M2 (Benzyl Alcohol Metabolite); Gemfibrozil M3 (Benzoic Acid Metabolite); M3 Glucuronide; M2 Glucuronide; M1 Glucuronide; Guanosine; glucuronide-thiomethyl-acetaminophen conjugate; proton; Hydrogen; Water; Hg2+; Hesperetin; Hesperetin 3,7-Diglucuronide; Hesperetin 3-O-Glucuronide (Aglycone Of Hesperidin); Hesperetin 3-O-Sulfate; Hesperetin 3-O-Glucuronide 7-Sulfate; Hesperetin 7-O-Glucuronide (Aglycone Of Hesperidin); Hesperetin 7-O-Sulfate; Hesperetin 7-O-Glucuronide 3-Sulfate; ibuprofen-S; ibuprofen acyl glucuronide; Indomethacin; Indomethacin Glucuronide; Indole; Inosine; Chicory inulin; Indinavir; Indanyl Glucuronide M1; Isobutyrate, 2-Methylpropanoate; Isocaproate; Isosorbide 5-Mononitrate; Isosorbide 5-Mononitrate 2-Beta-D-Glucuronide; Isovalerate, 3-Methylbutanoate; potassium; Kestose (2 fru, 1 glc inulin-type fructo-oligosaccharide); Kestopentaose (4 fru, 1 glc inulin-type fructo-oligosaccharide); Kestotetraose (3 fru, 1 glc inulin-type fructo-oligosaccharide); Ketoprofen (2-(3-Benzoylphenyl)Propionic Acid); Ketoprofen Glucuronide; D-lactate; Lactulose; Lactose; L-leucine; Lichenin from Icelandic moss; Laminaribiose; laminarin (n=30 repeat units, beta -1,3 glc); Losartan-E3174/ losartan-M6; Losartan; Losartan-N1-glucuronide; Losartan-M4 (glucuronide derivative); Losartan-N2-glucuronide / Losartan-M7; Maltose; maltotriose; D-Mannose; mannotriose (beta-1,4); Midazolam; Midazolam Glucuronide; Midazolam-Glucuronide; Melibiose; methanol.
Boundary reactions, extracellular space, both ways: L-methionine; magnesium; Misonidazole; Misonidazole Glucuronide; Mn2+; Menaquinone 8; Morphine; Morphine 3-Glucuronide; Morphine 6-Glucuronide; Metronidazole; Metronidazole Beta-D-Glucuronide; Sodium; Nicotinate; Nitrosochloramphenicol; Ammonium; Nitrite; Nisoldipine (M5); Nisoldipine (M5) Glucuronide; Norverapamil; Norverapamil Glucuronide; Nitrazepam, Benzalin, Neozepam; O2; O-Desmethylepigalantamine; O-Desmethylepigalantamine Glucuronide; O-Desmethylgalantamine; O-Desmethylgalantamine Glucuronide; Etravarine Monohydroxylated (M1, M2, M3); Etravarine Monohydroxylated Glucuronide (M7); P-Hydroxyphenobarbital; Phenobarbital O-Glucuronide; phenylacetate; Lead; p-Cresol; Pectic galactan (potato), gal: arab-L: rmn: galur = 78: 9: 4: 9 (www.megazyme.com). Assumed to consist of 100 sugars per macromo... <Preview truncated at 128 characters>; L-phenylalanine; p-hydroxyphenylpropionic acid; 3-(3-Hydroxyphenyl)Propionate Glucuronide; Phenacetin Glucuronide; hydrogenphosphate; Pimelate; Propionate; Diphosphate; Probenecid; Probenecid Acyl Beta-D-Glucuronide; Prontosil; Prontosil Glucuronide; Propranolol; Propranolol Glucuronide; Paroxetine Mi; Paroxetine Mii; Paroxetine Mii Glucuronide; Paroxetine Mi Glucuronide; D-Psicose; Putrescine; pitavastatin; pitavastatin-glucuronide; pullulan (n=1200 repeat units, alpha-1,4 and alph-1,6 bounds); pravastatin; pravastatin glucuronide; Pyridoxamine; Pyridoxal; Pyridoxine; R406; Lactam N-Glucuronide Of R406; R529; Glucuronide R529; R788 (Fostamatinib); Raffinose; Regorafenib; regorafenib-N-ß-glucuronide; Repaglinide; Repaglinide Acyl-Beta-D-Glucuronide; D-ribose; L-Rhamnose; SKF 104557 (N-Despropyl Ropinirole); SKF 104557 Carbamyl Glucuronide; SKF 96990; SKF 96990 Glucuronide; Hydroxy Ropinirole; SKF 89124 Glucuronide; rosuvastatin; rosuvastatin-glucuronide; Sb-611855 (Intermediate Of M3); Sb_Y (Intermediate Of M4); SCH 488128; SCH 57871; SCH 57871 Glucuronide; Nw 1689 (N-Dealkylated Safinamide); Nw 1689 Acyl Glucuronide; Sulfathiazole; Sulfathiazole Glucuronide; simvastatin-acyl-glucuronide; 2-Sulfamoylacetylphenol; 2-Sulfamoylacetylphenol Glucuronide; simvastatin dihydroxy acid form; SN-38; SN38 glucuronide; sulfate; Spermidine; Sulfinpyrazone; Sulfinpyrazone Glucuronide; Sulfinpyrazone Sulfone; Sulfinpyrazone Sulfone Glucuronide; Sorivudine; Sitagliptin; Sitagliptin M3 (Ether Glucuronide Conjugate Of A Hydroxylated Derivative); Sitagliptin M4 (N-Carbomyl Glucuronide Conjugate); Stachyose; Succinate; Sucrose; N-(2-Methyl-3-Chlorophenyl)-Anthranilic Acid; Taurine; taurocholate; taurochenodeoxycholate; Troglitazone; Troglitazone Glucuronide; thiomethyl-sulphoxide-conjugate-acetaminophen; Thymidine; Tolfenamic Acid; Tolfenamic Acid 1A; Tolfenamic Acid 1B; Tolfenamic Acid 1X; Tolfenamic Acid 2; Tolfenamic Acid 2A; Tolfenamic Acid 3; Tolfenamic Acid 4; N-(2-Hydroxymethyl-3-Chlorophenyl)-Anthranilic Acid; N-(2-Hydroxymethyl-3-Chloro-4-Hydroxyphenyl)-Anthranilic Acid; N-(2-Formyl-3-Chlorophenyl) Anthranilic Acid; N-(2-Methyl-3- Chloro-4-Hydroxyphenyl)-Anthranilic Acid; Tolfenamic Acid M4A; N-(2-Methyl-3-Chloro-5-Hydroxyphenyl)-Anthranilic Acid; Tolfenamic Acid M5A; Tolfenamic Acid M5B; N-(2-Carboxy-3-Chlorophenyl)-Anthranilic Acid; N-(2-Methyl-3-Chloro-4-Metoxyphenyl)-Anthranilic Acid; Telmisartan; Telmisartan Glucuronide; thiomethyl-conjugate-acetaminophen; Tolcapone; Tolcapone N-Acetyl Amino Metabolite; Tolcapone N-Acetyl Amino Glucuronide; Tolcapone Amine Derivative; Tolcapone Amine Glucuronide; Tolcapone 3-Beta-D-Glucuronide; Tempol 1-O-Glucuronide And 4-O-Glucoside; Tempol 4-O-Glucoside; Tempol 4-O-Glucuronide; Tempol Hydroxylamine; L-tryptophan.
Boundary reactions, extracellular space, both ways: thiomethyl-sulphoxide-acetaminophen-glucuronide; Urea; Uridine; L-valine; aldehydo-D-xylose; Oat spelt xylan; Xyloglucan; Zinc.

Genes: 411479.1.peg.1118, 411479.1.peg.1606, 411479.1.peg.1863, 411479.1.peg.1875, 411479.1.peg.2096, 411479.1.peg.2101, 411479.1.peg.2106, 411479.1.peg.2402, 411479.1.peg.2455, 411479.1.peg.2603, 411479.1.peg.2654, 411479.1.peg.3151, 411479.1.peg.318, 411479.1.peg.3294, 411479.1.peg.3359, 411479.1.peg.3455, 411479.1.peg.3578, 411479.1.peg.3800, 411479.1.peg.403, 411479.1.peg.545, 411479.1.peg.871, 411479.1.peg.1022, 411479.1.peg.1024, 411479.1.peg.1025, 411479.1.peg.1026, 411479.1.peg.1027, 411479.1.peg.1031, 411479.1.peg.1032, 411479.1.peg.1033, 411479.1.peg.1034, 411479.1.peg.1035, 411479.1.peg.1036, 411479.1.peg.1037, 411479.1.peg.1038, 411479.1.peg.1039, 411479.1.peg.1040, 411479.1.peg.1041, 411479.1.peg.1042, 411479.1.peg.1043, 411479.1.peg.1044, 411479.1.peg.1045, 411479.1.peg.1046, 411479.1.peg.1047, 411479.1.peg.1048, 411479.1.peg.1049, 411479.1.peg.1050, 411479.1.peg.1051, 411479.1.peg.1052, 411479.1.peg.1054, 411479.1.peg.1055, 411479.1.peg.1060, 411479.1.peg.1061, 411479.1.peg.1062, 411479.1.peg.1069, 411479.1.peg.1074, 411479.1.peg.1202, 411479.1.peg.1328, 411479.1.peg.1415, 411479.1.peg.1632, 411479.1.peg.1836, 411479.1.peg.1930, 411479.1.peg.2074, 411479.1.peg.2075, 411479.1.peg.2126, 411479.1.peg.2146, 411479.1.peg.2148, 411479.1.peg.2149, 411479.1.peg.2349, 411479.1.peg.2637, 411479.1.peg.2638, 411479.1.peg.2639, 411479.1.peg.271, 411479.1.peg.2777, 411479.1.peg.2934, 411479.1.peg.2955, 411479.1.peg.2966, 411479.1.peg.2968, 411479.1.peg.2969, 411479.1.peg.2970, 411479.1.peg.3180, 411479.1.peg.3241, 411479.1.peg.3242, 411479.1.peg.3243, 411479.1.peg.3358, 411479.1.peg.3456, 411479.1.peg.3492, 411479.1.peg.3538, 411479.1.peg.3641, 411479.1.peg.3874, 411479.1.peg.4095, 411479.1.peg.694, 411479.1.peg.746, 411479.1.peg.754, 411479.1.peg.936, 411479.1.peg.1023, 411479.1.peg.1057, 411479.1.peg.1058, 411479.1.peg.1195, 411479.1.peg.1771, 411479.1.peg.2102, 411479.1.peg.3030, 411479.1.peg.3645, 411479.1.peg.3749, 411479.1.peg.376